Reactions with no subsystem in Edwardsiella ictaluri (strain 93-146) (part 3 of 6)
Subsystem of Path2Models BMID000000140238, a genome-scale metabolic model of Edwardsiella ictaluri (strain 93-146). It holds 847 reactions and 537 genes.

- H(+) + N(2)-formyl-N(1)-(5-phospho-D-ribosyl)glycinamide(2-) + ADP + phosphate ⇌ ATP + formate + N(1)-(5-phospho-D-ribosyl)glycinamide(1-) in the intracellular. glycinamide ribonucleotide transformylase (EC 2.1.2.-), encoded by MetaCyc_GCMY_1175_MONOMER or MetaCyc_GCMY_1841_MONOMER. KEGG R06974.
- H2O + 4-deoxy-4-formamido-α-L-arabinopyranosyl ditrans,octacis-undecaprenyl phosphate ⇌ 4-amino-4-deoxy-alpha-L-arabinopyranosyl ditrans,octacis-undecaprenyl phosphate + formate in the intracellular. MNXR37985_i, no gene assigned.
- 2 4-amino-4-deoxy-alpha-L-arabinopyranosyl ditrans,octacis-undecaprenyl phosphate + Kdo2-lipid A(6-) ⇌ (beta-L-Ara4N)2-(KDO)2-lipid A(2-) + 2 ditrans,octacis-undecaprenyl phosphate in the intracellular. MNXR63857_i (EC 2.4.2.43), encoded by MetaCyc_GCMY_1400_MONOMER.
- UDP + 4-deoxy-4-formamido-α-L-arabinopyranosyl ditrans,octacis-undecaprenyl phosphate ⇌ UDP-4-deoxy-4-formamido-beta-L-arabinose + ditrans,octacis-undecaprenyl phosphate in the intracellular. MNXR63867_i (EC 2.7.8.30), encoded by MetaCyc_GCMY_1397_MONOMER.
- ditrans,octacis-undecaprenyl phosphate + UDP-N-acetylmuramoyl-L-alanyl-γ-D-glutamyl-L-lysyl-D-alanine ⇌ N-acetylmuramoyl-L-alanyl-γ-D-glutamyl-L-lysyl- D-alanyl-diphosphoundecaprenol + UMP(2-) in the intracellular. MNXR37391_i (EC 2.7.8.13), encoded by MetaCyc_GCMY_727_MONOMER.
- H2O + UDP-sugar ⇌ 2 H(+) + alpha-D-hexose 1-phosphate(2-) + UMP(2-) in the intracellular. MNXR64216_i (EC 3.6.1.45), encoded by MetaCyc_GCMY_1120_MONOMER.
- UDP-N-acetylmuramoyl-L-alanyl-gamma-D-glutamyl-L-lysyl-D-alanyl-D-alanine(3-) + ditrans,octacis-undecaprenyl phosphate ⇌ undecaprenyldiphosphonato-N-acetylmuramoyl-L-alanyl-D-gamma-glutamyl-L-lysyl-D-alanyl-D-alanine + UMP(2-) in the intracellular. MNXR36198_i (EC 2.7.8.13), encoded by MetaCyc_GCMY_727_MONOMER.
- UDP-N-acetylmuramoyl-L-alanyl-D-glutamyl-6-carboxy-L-lysyl-D-alanyl-D-alanine + trans,octacis-decaprenyl phosphate ⇌ N-acetylmuramoyl-pentapeptide-diphospho-decaprenol + UMP(2-) in the intracellular. MNXR62269_i (EC 2.7.8.-), encoded by MetaCyc_GCMY_727_MONOMER.
- H(+) + N-acetylglucosamine--N-acetylmuramyl-(pentapeptide) pyrophosphoryl-decaprenol + UDP ⇌ N-acetylmuramoyl-pentapeptide-diphospho-decaprenol + UDP-N-acetyl-alpha-D-glucosamine(2-) in the intracellular. MNXR62270_i (EC 2.4.1.227), encoded by MetaCyc_GCMY_730_MONOMER.
- UDP-N-acetyl-alpha-D-glucosamine(2-) ⇌ UDP-N-acetyl-D-galactosamine in the intracellular. MNXR5195_i (EC 5.1.3.7), encoded by MetaCyc_GCMY_1293_MONOMER.
- UMP(2-) + H2O ⇌ uridine + phosphate in the intracellular. RXN-14025, encoded by MetaCyc_GCMY_1120_MONOMER or MetaCyc_GCMY_2664_MONOMER or MetaCyc_GCMY_3808_MONOMER.
- H2O + octadecanal ⇌ H(+) + heptadecane + formate in the intracellular. MNXR62898_i (EC 4.1.99.-), no gene assigned.
- H2O + heptadecane + formate + 2 NADP(+) ⇌ H(+) + octadecanal + dioxygen + 2 NADPH in the intracellular. Octadecanal alkane-lyase (EC 4.1.99.5), no gene assigned. KEGG R03728.
- H(+) + NADPH + a stearoyl-[acp] ⇌ octadecanal + NADP(+) + holo-[acyl-carrier protein] in the intracellular. MNXR62451_i (EC 1.2.1.80), no gene assigned.
- 1-palmitoyl-sn-glycerol 3-phosphate + a palmitoyl-[acp] ⇌ dipalmitoyl phosphatidate + holo-[acyl-carrier protein] in the intracellular. MNXR38007_i (EC 2.3.1.51), no gene assigned.
- H(+) + 5'-S-methyl-5'-thioadenosine + N-(3-oxohexanoyl)homoserine lactone + holo-[acyl-carrier protein] ⇌ S-adenosyl-L-methionine + a 3-oxo-hexanoyl-[acp] in the intracellular. MNXR62127_i (EC 2.3.1.184), encoded by MetaCyc_GCMY_2856_MONOMER.
- H(+) + NADPH + a 3-oxo-hexanoyl-[acp] ⇌ an (R)-3-hydroxyhexanoyl-[acp] + NADP(+) in the intracellular. MNXR23864_i (EC 1.1.1.100), no gene assigned.
- H2O + a trans hex-2-enoyl-[acp] ⇌ an (R)-3-hydroxyhexanoyl-[acp] in the intracellular. MNXR23865_i (EC 4.2.1.59), no gene assigned.
- H(+) + a trans-Δ3-cis-Δ7-tetradecenoyl-[acp] + NADPH ⇌ a cis-Δ7-tetradecenoyl-[acp] + NADP(+) in the intracellular. MNXR20967_i (EC 1.3.1.10), no gene assigned.
- a 3-oxo-cis-Δ9-hexadecenoyl-[acp] + CO(2) + holo-[acyl-carrier protein] ⇌ a cis-Δ7-tetradecenoyl-[acp] + a malonyl-[acp] in the intracellular. MNXR37316_i (EC 2.3.1.41), no gene assigned.
- H(+) + holo-[acyl-carrier protein] + malonyl-CoA ⇌ CoA + a malonyl-[acp] in the intracellular. MNXR62017_i (EC 2.3.1.39), encoded by MetaCyc_GCMY_2348_MONOMER.
- a palmitoyl-[acp] + a malonyl-[acp] ⇌ a 3-oxo-stearoyl-[acp] + CO(2) + holo-[acyl-carrier protein] in the intracellular. RXN3O-1803, no gene assigned.
- H(+) + a palmitoyl-[acp] + malonyl-CoA ⇌ a 3-oxo-stearoyl-[acp] + CoA + CO(2) in the intracellular. MNXR63788_i (EC 2.3.1.41), no gene assigned.
- H(+) + a 3-oxo-stearoyl-[acp] + NADPH ⇌ a (R)-3-hydroxystearoyl-[acp] + NADP(+) in the intracellular. MNXR23932_i (EC 1.1.1.100), no gene assigned.
- a trans-octadec-2-enoyl-[acp] + H2O ⇌ a (R)-3-hydroxystearoyl-[acp] in the intracellular. MNXR23933_i (EC 4.2.1.59), no gene assigned.
- H(+) + 3alpha,12alpha-dihydroxy-7-oxo-5beta-cholanate + NADPH ⇌ 7-epicholate + NADP(+) in the intracellular. MNXR9994_i (EC 1.1.1.201), no gene assigned.
- H(+) + a trans-Δ3-cis-Δ9-hexadecenoyl-[acp] + NADPH ⇌ NADP(+) + a palmitoleoyl-[acp] in the intracellular. MNXR20971_i (EC 1.3.1.10), no gene assigned.
- a 3-oxo-cis-vaccenoyl-[acp] + CO(2) + holo-[acyl-carrier protein] ⇌ a palmitoleoyl-[acp] + a malonyl-[acp] in the intracellular. MNXR36778_i (EC 2.3.1.179), no gene assigned.
- CO(2) + an acetoacetyl-[acp] + holo-[acyl-carrier protein] ⇌ acetyl-[acyl-carrier protein] + a malonyl-[acp] in the intracellular. MNXR47463_i (EC 2.3.1.41), encoded by MetaCyc_GCMY_2345_MONOMER.
- a cis-Δ3-decenoyl-[acp] + a malonyl-[acp] ⇌ a 3-oxo-cis-Δ5-dodecenoyl-[acp] + CO(2) + holo-[acyl-carrier protein] in the intracellular. MNXR37931_i, no gene assigned.
- H(+) + a 3-oxo-cis-Δ5-dodecenoyl-[acp] + NADPH ⇌ a 3R-hydroxy cis Δ5-dodecenoyl-[acp] + NADP(+) in the intracellular. MNXR24130_i (EC 1.1.1.100), encoded by MetaCyc_GCMY_2688_MONOMER.
- a trans-Δ3-cis-Δ5-dodecenoyl-[acp] + H2O ⇌ a 3R-hydroxy cis Δ5-dodecenoyl-[acp] in the intracellular. MNXR24131_i (EC 4.2.1.59), no gene assigned.
- H(+) + 3alpha,7alpha-dihydroxy-12-oxo-5beta-cholanate + NADPH ⇌ 3alpha,7alpha,12beta-trihydroxy-5beta-cholanate + NADP(+) in the intracellular. 12beta-hydroxysteroid:NADP+ 12-oxidoreductase (EC 1.1.1.238), no gene assigned. KEGG R03495.
- H(+) + 3alpha,7alpha-dihydroxy-12-oxo-5beta-cholanate + NADPH ⇌ cholate + NADP(+) in the intracellular. 3alpha,7alpha,12alpha-trihydroxy-5beta-cholanate:NADP+ 12-oxidoreductase (EC 1.1.1.176), no gene assigned. KEGG R02793.
- H(+) + NADH(2-) + 3-dehydrocholate ⇌ cholate + NAD(+) in the intracellular. MNXR21502_i (EC 1.1.1.-), no gene assigned.
- H(+) + NADH(2-) + 3alpha,12alpha-dihydroxy-7-oxo-5beta-cholanate ⇌ cholate + NAD(+) in the intracellular. 3alpha,7alpha,12alpha-Trihydroxy-5beta-cholanate:NAD+ 7-oxidoreductase (EC 1.1.1.159), no gene assigned. KEGG R02792.
- H(+) + NADH(2-) + 17alpha-hydroxypregn-5-ene-3,20-dione ⇌ 17alpha-hydroxypregnenolone + NAD(+) in the intracellular. MNXR11285_i (EC 1.1.1.145), encoded by MetaCyc_GCMY_2488_MONOMER.
- H(+) + NADH(2-) + a 3-oxo-δ5-steroid ⇌ a 3β-hydroxy-δ5-steroid + NAD(+) in the intracellular. MNXR19173_i (EC 1.1.1.145), encoded by MetaCyc_GCMY_2488_MONOMER.
- H(+) + NADH(2-) + (5-hydroxyindol-3-yl)acetaldehyde ⇌ NAD(+) + 5-hydroxytryptophol in the intracellular. MNXR21032_i (EC 1.1.1.1), encoded by MetaCyc_GCMY_245_MONOMER or MetaCyc_GCMY_1647_MONOMER.
- H(+) + NADH(2-) + pregn-5-ene-3,20-dione ⇌ pregnenolone + NAD(+) in the intracellular. MNXR24684_i (EC 1.1.1.145), encoded by MetaCyc_GCMY_2488_MONOMER.
- H(+) + NADH(2-) + a trans-octadec-2-enoyl-[acp] ⇌ a stearoyl-[acp] + NAD(+) in the intracellular. MNXR23934_i (EC 1.3.1.9), no gene assigned.
- H2O + a stearoyl-[acp] ⇌ H(+) + stearate + holo-[acyl-carrier protein] in the intracellular. MNXR63775_i (EC 3.1.2.14), no gene assigned.
- H(+) + 5'-S-methyl-5'-thioadenosine + HAI-1 + holo-[acyl-carrier protein] ⇌ S-adenosyl-L-methionine + a (R)-3-hydroxybutanoyl-[acp] in the intracellular. MNXR62131_i (EC 2.3.1.184), encoded by MetaCyc_GCMY_2856_MONOMER.
- H(+) + NADPH + an acetoacetyl-[acp] ⇌ NADP(+) + a (R)-3-hydroxybutanoyl-[acp] in the intracellular. MNXR23861_i (EC 1.1.1.100), encoded by MetaCyc_GCMY_2688_MONOMER.
- H2O + a crotonyl-[acp] ⇌ a (R)-3-hydroxybutanoyl-[acp] in the intracellular. MNXR20006_i (EC 4.2.1.59), no gene assigned.
- H(+) + a cis-vaccen-2-enoyl-[acp] + NADPH ⇌ a cis-vaccenoyl-[acp] + NADP(+) in the intracellular. MNXR23894_i, no gene assigned.
- H(+) + cis-vaccenate + holo-[acyl-carrier protein] ⇌ a cis-vaccenoyl-[acp] + H2O in the intracellular. MNXR37890_i (EC 3.1.2.14), no gene assigned.
- H(+) + N-acetyl-L-2-aminoadipate 6-phosphate + NADPH ⇌ N-acetyl-L-2-aminoadipate semialdehyde + NADP(+) + phosphate in the intracellular. MNXR22677_i, encoded by MetaCyc_GCMY_3823_MONOMER.
- H(+) + oxalatosuccinate(3-) + NADPH ⇌ D-threo-isocitrate(3-) + NADP(+) in the intracellular. MNXR5632_i (EC 1.1.1.-, 1.1.1.42), encoded by MetaCyc_GCMY_2293_MONOMER.
- D-threo-isocitrate(3-) ⇌ succinate(2-) + glyoxylate in the intracellular. MNXR3074_i (EC 4.1.3.1), encoded by MetaCyc_GCMY_1107_MONOMER.
- 2 H2O + acetyl-CoA(4-) ⇌ 5 H(+) + CoA + glyoxylate in the intracellular. MNXR22522_i, no gene assigned.
- H(+) + 2-iminoacetate + H2O ⇌ NH4(+) + glyoxylate in the intracellular. MNXR62931_i (EC 1.4.3.19), no gene assigned.
- H2O + glycine + NAD(+) ⇌ H(+) + NADH(2-) + NH4(+) + glyoxylate in the intracellular. glycine:NAD+ oxidoreductase (deaminating) (EC 1.4.1.1, 1.4.1.10), encoded by MetaCyc_GCMY_3323_MONOMER. KEGG R00365.
- (-)-ureidoglycolate + NAD(+) ⇌ oxalurate + NADH(2-) + H(+) in the intracellular. RXN0-7024, no gene assigned.
- H(+) + NADH(2-) + 3-oxo-24-ethyl-cholest-5-ene ⇌ sitosterol + NAD(+) in the intracellular. MNXR22367_i (EC 1.1.1.145), encoded by MetaCyc_GCMY_2488_MONOMER.
- 2 H(+) + NADH(2-) + 3-oxo-24-ethyl-cholest-4-en-26-oate ⇌ 3-oxo-24-ethyl-26-al-cholest-4-ene + H2O + NAD(+) in the intracellular. MNXR22364_i (EC 1.2.1.-), no gene assigned.
- H(+) + NADH(2-) + 3-oxo-24-ethyl-26-al-cholest-4-ene ⇌ 3-oxo-24-ethyl-26-hydroxy-cholest-4-ene + NAD(+) in the intracellular. MNXR22365_i (EC 1.1.1.-), no gene assigned.
- H(+) + NADH(2-) + 3-oxo-24-ethyl-cholest-4-ene + dioxygen ⇌ 3-oxo-24-ethyl-26-hydroxy-cholest-4-ene + H2O + NAD(+) in the intracellular. MNXR22366_i (EC 1.14.13.-), no gene assigned.
- H(+) + NADH(2-) + cholest-5-en-3-one ⇌ cholesterol + NAD(+) in the intracellular. MNXR22309_i (EC 1.1.1.145), encoded by MetaCyc_GCMY_2488_MONOMER.
- H(+) + NADH(2-) + 3-dehydrocholate ⇌ isocholate + NAD(+) in the intracellular. MNXR21503_i, encoded by MetaCyc_GCMY_2488_MONOMER.
- H(+) + NADH(2-) + oxalatosuccinate(3-) ⇌ D-threo-isocitrate(3-) + NAD(+) in the intracellular. MNXR5767_i (EC 1.1.1.-, 1.1.1.41), encoded by MetaCyc_GCMY_2293_MONOMER.
- H2O + cis-aconitate(3-) ⇌ D-threo-isocitrate(3-) in the intracellular. MNXR444_i (EC 4.2.1.3), no gene assigned.
- citrate ⇌ D-threo-isocitrate(3-) in the intracellular. RXN-14047, encoded by MetaCyc_GCMY_757_MONOMER.
- D-threo-isocitrate(3-) + NADP(+) ⇌ CO(2) + 2-oxoglutarate + NADPH in the intracellular. MNXR3069_i (EC 1.1.1.42), encoded by MetaCyc_GCMY_2293_MONOMER.
- D-threo-isocitrate(3-) + NAD(+) ⇌ NADH(2-) + CO(2) + 2-oxoglutarate in the intracellular. MNXR3068_i (EC 1.1.1.286, 1.1.1.41), encoded by MetaCyc_GCMY_2293_MONOMER.
- 2-oxoglutarate + aromatic amino acid ⇌ L-glutamate + an aromatic oxo-acid in the intracellular. MNXR61606_i (EC 2.6.1.57), encoded by MetaCyc_GCMY_1340_MONOMER or MetaCyc_GCMY_3511_MONOMER.
- a 5,10-methylene-tetrahydrofolate + ATP + L-glutamate ⇌ a 5,10-methylene-tetrahydrofolate + ADP + phosphate in the intracellular. MNXR37935_i (EC 6.3.2.17), encoded by MetaCyc_GCMY_2693_MONOMER.
- a tetrahydrofolate-glutamate + ATP + L-glutamate ⇌ a tetrahydrofolate-glutamate + ADP + phosphate in the intracellular. MNXR37108_i (EC 6.3.2.17), encoded by MetaCyc_GCMY_2693_MONOMER.
- 3 H(+) + NH4(+) + 2 reduced ferredoxin + 2-oxoglutarate ⇌ 2 oxidized ferredoxin + H2O + L-glutamate in the intracellular. L-glutamate:ferredoxin oxidoreductase (deaminating) (EC 1.4.7.1), encoded by MetaCyc_GCMY_601_MONOMER or MetaCyc_GCMY_1907_MONOMER. KEGG R10086.
- reduced ferredoxin + an oxidized plastocyanin ⇌ oxidized ferredoxin + hnu + a reduced plastocyanin in the intracellular. plastocyanin:ferredoxin oxidoreductase (light-dependent) (EC 1.97.1.12), no gene assigned. KEGG R09542.
- 2 plastoquinol-9 + dioxygen ⇌ 2 plastoquinone-9 + 2 H2O + 4 hnu in the intracellular. MNXR26753_i (EC 1.10.3.9), no gene assigned.
- 2 H(+) + plastoquinol-9 + 2 an oxidized plastocyanin ⇌ 4 H(+) + plastoquinone-9 + 2 a reduced plastocyanin in the intracellular. Plastoquinol:oxidized-plastocyanin oxidoreductase (EC 1.10.9.1, 1.10.99.1), no gene assigned. KEGG R08409.
- H(+) + 2 reduced ferredoxin + NADP(+) ⇌ 2 oxidized ferredoxin + NADPH in the intracellular. Ferredoxin:NADP+ oxidoreductase (EC 1.18.1.2), encoded by MetaCyc_GCMY_3762_MONOMER. KEGG R01195.
- 2 H(+) + 2-oxoglutarate + dioxygen ⇌ 3 CO(2) + H2O + ethene in the intracellular. 2-oxoglutarate:oxygen oxidoreductase (decarboxylating, ethylene-forming) (EC 1.13.12.19), no gene assigned. KEGG R09784.
- 2 H(+) + 2-Methyl-4-amino-5-hydroxymethylpyrimidine diphosphate + (R,Z)- 2-(2-carboxy-4-methylthiazol-5(2H)-ylidene)ethyl phosphate ⇌ diphosphate(3-) + CO(2) + thiamine(1+) monophosphate(2-) in the intracellular. MNXR62641_i (EC 2.5.1.3), encoded by MetaCyc_GCMY_174_MONOMER.
- 2 H(+) + 2-Methyl-4-amino-5-hydroxymethylpyrimidine diphosphate + 2-(2-carboxy-4-methylthiazol-5-yl)ethyl phosphate ⇌ diphosphate(3-) + CO(2) + thiamine(1+) monophosphate(2-) in the intracellular. MNXR62640_i (EC 2.5.1.3), encoded by MetaCyc_GCMY_174_MONOMER.
- H(+) + a 2(R)-hydroperoxy fatty acid ⇌ CO(2) + H2O + fatty aldehyde in the intracellular. MNXR63219_i, no gene assigned.
- H2O + fatty aldehyde + NAD(+) ⇌ 2 H(+) + NADH(2-) + a 2,3,4-saturated fatty acid in the intracellular. MNXR64144_i (EC 1.2.1.-), encoded by MetaCyc_GCMY_2677_MONOMER.
- diphosphate(3-) + AMP + a 2,3,4-saturated fatty acyl CoA ⇌ CoA + ATP + a 2,3,4-saturated fatty acid in the intracellular. MNXR61858_i (EC 6.2.1.3), encoded by MetaCyc_GCMY_1602_MONOMER.
- H2O + a 2,3,4-saturated fatty acyl CoA ⇌ H(+) + CoA + a 2,3,4-saturated fatty acid in the intracellular. MNXR64197_i (EC 3.1.2.2), encoded by MetaCyc_GCMY_2991_MONOMER.
- NADH(2-) + H2O ⇌ (6S)-6beta-hydroxy-1,4,5,6-tetrahydronicotinamide adenine dinucleotide in the intracellular. MNXR22348_i, no gene assigned.
- NADH(2-) + H2O ⇌ (6R)-6beta-hydroxy-1,4,5,6-tetrahydronicotinamide adenine dinucleotide in the intracellular. MNXR22349_i, no gene assigned.
- H(+) + NADH(2-) + a [lipoyl-carrier protein] N6-lipoyl-L-lysine ⇌ a [lipoyl-carrier protein] N6-dihydrolipoyl-L-lysine + NAD(+) in the intracellular. MNXR61473_i (EC 1.8.1.4), encoded by MetaCyc_GCMY_754_MONOMER or MetaCyc_GCMY_3819_MONOMER.
- H(+) + NADH(2-) + a [2-oxoglutarate dehydrogenase E2 protein] N6-lipoyl-L-lysine ⇌ a [2-oxoglutarate dehydrogenase E2 protein] N6-dihydrolipoyl-L-lysine + NAD(+) in the intracellular. MNXR22917_i (EC 1.8.1.4), encoded by MetaCyc_GCMY_2844_MONOMER.
- H(+) + NADH(2-) + a [pyruvate dehydrogenase E2 protein] N6-lipoyl-L-lysine ⇌ a [pyruvate dehydrogenase E2 protein] N6-dihydrolipoyl-L-lysine + NAD(+) in the intracellular. MNXR24110_i (EC 1.8.1.4), encoded by MetaCyc_GCMY_752_MONOMER.
- CoA + a [pyruvate dehydrogenase E2 protein] N6-S-acetyldihydrolipoyl-L-lysine ⇌ a [pyruvate dehydrogenase E2 protein] N6-dihydrolipoyl-L-lysine + acetyl-CoA(4-) in the intracellular. MNXR24111_i (EC 2.3.1.12), encoded by MetaCyc_GCMY_752_MONOMER.
- H(+) + CoA + dTDP-4-acetamido-4,6-dideoxy-D-galactose ⇌ dTDP-4-amino-4,6-dideoxy-D-galactose + acetyl-CoA(4-) in the intracellular. TDPFUCACTRANS-RXN.c (EC 2.3.1.-, 2.3.1.210), encoded by MetaCyc_GCMY_94_MONOMER. KEGG R10142.
- H2O + 3-[(3aS,4S,5R,7aS)-5-hydroxy-7a-methyl-1-oxo-octahydro-1H-inden-4-yl]-3-oxopropanoyl-CoA ⇌ H(+) + 3-[(3aS,4S,5R,7aS)-5-hydroxy-7a-methyl-1-oxo-octahydro-1H-indene-4-carboxylate + acetyl-CoA(4-) in the intracellular. MNXR22346_i (EC 3.1.2.-), no gene assigned.
- CoA + 2-methylacetoacetyl-CoA(4-) ⇌ acetyl-CoA(4-) + propanoyl-CoA in the intracellular. MNXR62028_i (EC 2.3.1.9), encoded by MetaCyc_GCMY_2187_MONOMER.
- 2 H(+) + propanoyl-CoA + 3,24-dioxo-cholest-4-en-26-oate ⇌ 3-oxo-24-(isopropanoyl)-cholest-4,24-dien-26-oyl-CoA + H2O in the intracellular. MNXR62686_i (EC 3.1.2.-), no gene assigned.
- H(+) + NADH(2-) + propanoyl-CoA ⇌ CoA + NAD(+) + propanal in the intracellular. MNXR62675_i (EC 1.2.1.-), no gene assigned.
- H(+) + NADH(2-) + an [apo BCAA dehydrogenase E2 protein] N6-lipoyl-L-lysine ⇌ an [apo BCAA dehydrogenase E2 protein] N6-dihydrolipoyl-L-lysine + NAD(+) in the intracellular. MNXR22918_i (EC 1.8.1.4), no gene assigned.
- H(+) + NADH(2-) + lipoamide ⇌ (R)-dihydrolipoamide + NAD(+) in the intracellular. Dihydrolipoamide:NAD+ oxidoreductase (EC 1.8.1.4), encoded by MetaCyc_GCMY_754_MONOMER or MetaCyc_GCMY_3819_MONOMER. KEGG R01698.
- H(+) + NADH(2-) + 3-[(3aS,4S,5R,7aS)-5-hydroxy-7a-methyl-1-oxo-octahydro-1H-inden-4-yl]-3-oxopropanoyl-CoA ⇌ NAD(+) + 3-[(3aS,4S,5R,7aS)-5-hydroxy-7a-methyl-1-oxo-octahydro-1H-inden-4-yl]-3-hydroxypropanoyl-CoA in the intracellular. MNXR22345_i (EC 1.1.1.35), no gene assigned.
- H2O + (2E)-3-[(3aS,4S,5R,7aS)-5-hydroxy-7a-methyl-1-oxo-octahydro-1H-inden-4-yl]prop-2-enoyl-CoA ⇌ 3-[(3aS,4S,5R,7aS)-5-hydroxy-7a-methyl-1-oxo-octahydro-1H-inden-4-yl]-3-hydroxypropanoyl-CoA in the intracellular. MNXR22344_i (EC 4.2.1.-), no gene assigned.
- NADH(2-) + 3-ammonio-2-oxopropyl phosphate(1-) + CO(2) ⇌ 4-(phosphonooxy)-L-threonine + NAD(+) in the intracellular. 4-(phosphonooxy)threonine:NAD oxidoreductase (EC 1.1.1.262), encoded by MetaCyc_GCMY_692_MONOMER. KEGG R05837.
- 4 H(+) + NADH(2-) + 3-oxocholest-4-en-26-oate ⇌ 3-oxocholest-4-en-26-al + H2O + NAD(+) in the intracellular. MNXR62693_i (EC 1.2.1.-), no gene assigned.
- H(+) + NADH(2-) + dioxygen + 3-oxocholest-4-en-26-ol ⇌ 3-oxocholest-4-en-26-al + 2 H2O + NAD(+) in the intracellular. MNXR62694_i (EC 1.1.1.-), no gene assigned.
- H(+) + NADH(2-) + 3,22-dioxochol-4-en-24-oyl-CoA ⇌ NAD(+) + 22-hydroxy-3-oxochol-4-en-24-oyl-CoA in the intracellular. MNXR22324_i (EC 1.1.1.35), no gene assigned.
- 3-oxochol-4,22-dien-24-oyl-CoA + H2O ⇌ 22-hydroxy-3-oxochol-4-en-24-oyl-CoA in the intracellular. MNXR22323_i (EC 4.2.1.-), no gene assigned.
- 2 H(+) + NADH(2-) + urate ⇌ 9H-xanthine + H2O + NAD(+) in the intracellular. MNXR26379_i (EC 1.17.1.4), encoded by MetaCyc_GCMY_679_MONOMER or MetaCyc_GCMY_680_MONOMER or MetaCyc_GCMY_681_MONOMER.
- H(+) + NADH(2-) + 3,24-dioxocholest-4-en-26-oyl-CoA ⇌ NAD(+) + 24-hydroxy-3-oxocholest-4-en-26-oyl-CoA in the intracellular. MNXR22320_i (EC 1.1.1.35), no gene assigned.
- H2O + 3-oxocholest-4,24-dien-26-oyl-CoA ⇌ 24-hydroxy-3-oxocholest-4-en-26-oyl-CoA in the intracellular. MNXR22319_i (EC 4.2.1.-), no gene assigned.
- H(+) + NADH(2-) + acetyl-CoA(4-) + acetaldehyde ⇌ CoA + acetoin + NAD(+) in the intracellular. acetyl-CoA:acetoin O-acetyltransferase (EC 2.3.1.190), no gene assigned. KEGG R09524.
- H(+) + NADH(2-) + bicarbonate + propanoyl-CoA ⇌ CoA + H2O + 2-methyl-3-oxopropanoate + NAD(+) in the intracellular. MNXR61460_i (EC 1.2.1.27), encoded by MetaCyc_GCMY_2116_MONOMER.
- H(+) + NADH(2-) + bicarbonate + propanoyl-CoA ⇌ CoA + H2O + NAD(+) + (S)-methylmalonate semialdehyde in the intracellular. MNXR62331_i (EC 1.2.1.27), no gene assigned.
- (R)-methylmalonate-semialdehyde ⇌ (S)-methylmalonate semialdehyde in the intracellular. RXN-14056, no gene assigned.
- H(+) + NADH(2-) + 2D-2,3,5/4,6-pentahydroxycyclohexanone ⇌ myo-inositol + NAD(+) in the intracellular. MNXR37199_i (EC 1.1.1.18), encoded by MetaCyc_GCMY_2114_MONOMER.
- H2O + 1D-myo-inositol (2) monophosphate ⇌ myo-inositol + phosphate in the intracellular. MNXR63326_i, no gene assigned.
- myo-inositol + phosphate ⇌ 1D-myo-inositol (5)-monophosphate + H2O in the intracellular. MNXR62244_i (EC 3.1.3.25), encoded by MetaCyc_GCMY_1925_MONOMER.
- H2O + 1D-myo-inositol 6-phosphate(2-) ⇌ myo-inositol + phosphate in the intracellular. MNXR58022_i (EC 3.1.3.25), encoded by MetaCyc_GCMY_1925_MONOMER.
- H2O + myo-inositol monophosphate ⇌ myo-inositol + phosphate in the intracellular. MNXR37344_i (EC 3.1.3.25), encoded by MetaCyc_GCMY_1925_MONOMER.
- H2O + fluoroacetaldehyde + NAD(+) ⇌ 2 H(+) + NADH(2-) + fluoroacetate in the intracellular. fluoroacetaldehyde:NAD+ oxidoreductase (EC 1.2.1.69), no gene assigned. KEGG R07156.
- H2O + D-glyceraldehyde 3-phosphate + NAD(+) ⇌ 2 H(+) + NADH(2-) + 3-phospho-D-glycerate in the intracellular. MNXR22555_i (EC 1.2.1.3), encoded by MetaCyc_GCMY_2677_MONOMER.
- NADH(2-) + CO(2) + D-ribulose 5-phosphate(2-) ⇌ 6-phosphonatooxy-D-gluconate + NAD(+) in the intracellular. MNXR22552_i (EC 1.1.1.-), no gene assigned.
- H2O + 6-phosphonatooxy-D-gluconate ⇌ D-gluconate + phosphate in the intracellular. MNXR24214_i (EC 3.1.3.-), encoded by MetaCyc_GCMY_3899_MONOMER.
- H2O + NAD(+) + 3-dimethylsulfoniopropionaldehyde ⇌ 2 H(+) + NADH(2-) + S,S-dimethyl-beta-propiothetin in the intracellular. MNXR24001_i (EC 1.2.1.3), encoded by MetaCyc_GCMY_2677_MONOMER.
- H(+) + NADH(2-) + D-tagaturonate ⇌ D-altronate + NAD(+) in the intracellular. MNXR4977_i (EC 1.1.1.58), encoded by MetaCyc_GCMY_501_MONOMER.
- 2 H(+) + NADH(2-) + (2-trans-6-trans)-farnesoate ⇌ (2E,6E)-farnesal + H2O + NAD(+) in the intracellular. MNXR62414_i (EC 1.2.1.3), encoded by MetaCyc_GCMY_2677_MONOMER.
- phytenal: C20H38O + NAD(+) + H2O ⇌ phytenate: C20H37O2 + NADH(2-) + 2 H(+) in the intracellular. RXN66-479, no gene assigned.
- H2O + fatty aldehyde + NAD(+) ⇌ H(+) + NADH(2-) + fatty acid anion in the intracellular. MNXR63220_i (EC 1.2.1.3), encoded by MetaCyc_GCMY_2677_MONOMER.
- acetate + a 2,3,4-saturated fatty acyl CoA ⇌ acetyl-CoA(4-) + fatty acid anion in the intracellular. MNXR61847_i (EC 2.8.3.8), encoded by MetaCyc_GCMY_2185_MONOMER.
- CoA + β-ketovaleryl-CoA ⇌ acetyl-CoA(4-) + propanoyl-CoA in the intracellular. MNXR62625_i (EC 2.3.1.9), encoded by MetaCyc_GCMY_2187_MONOMER.
- androstenedione + propanoyl-CoA ⇌ 3-oxo-23,24-bisnorchol-4-en-17-ol-22-oyl-CoA in the intracellular. MNXR62679_i (EC 2.3.1.-), no gene assigned.
- 3-oxo-23,24-bisnorchol-4,17(20)-dien-22-oyl-CoA + H2O ⇌ 3-oxo-23,24-bisnorchol-4-en-17-ol-22-oyl-CoA in the intracellular. MNXR22339_i (EC 4.2.1.-), no gene assigned.
- CoA + 3,24-dioxocholest-4-en-26-oyl-CoA ⇌ 3-oxochol-4-en-24-oyl-CoA + propanoyl-CoA in the intracellular. MNXR62672_i (EC 2.3.1.176), encoded by MetaCyc_GCMY_2187_MONOMER.
- 3-oxochol-4-en-24-oyl-CoA + an oxidized electron acceptor ⇌ 3-oxochol-4,22-dien-24-oyl-CoA + AH2 in the intracellular. MNXR62673_i (EC 1.3.99.-), no gene assigned.
- 3-oxo-23,24-bisnorchol-4-en-22-oyl-CoA + an oxidized electron acceptor ⇌ 3-oxo-23,24-bisnorchol-4,17(20)-dien-22-oyl-CoA + AH2 in the intracellular. MNXR62678_i (EC 1.3.99.-), no gene assigned.
- AH2 + 3-oxocholest-4,24-dien-26-oyl-CoA ⇌ 3-oxocholest-4-en-26-oyl-CoA + an oxidized electron acceptor in the intracellular. MNXR62671_i (EC 1.3.99.-), no gene assigned.
- 2 H(+) + 3-oxocholest-4-en-26-oate + CoA + ATP ⇌ diphosphate(3-) + AMP + 3-oxocholest-4-en-26-oyl-CoA in the intracellular. MNXR62670_i (EC 6.2.1.3), encoded by MetaCyc_GCMY_1602_MONOMER.
- H(+) + ATP + molybdopterin(3-) ⇌ diphosphate(3-) + adenylyl-molybdopterin in the intracellular. MNXR63502_i (EC 2.7.7.75), encoded by MetaCyc_GCMY_1260_MONOMER.
- H(+) + molybdic acid + adenylyl-molybdopterin ⇌ 3 H(+) + AMP + H2O + MoO2-molybdopterin cofactor in the intracellular. adenylyl-molybdopterin:molybdate molybdate transferase (AMP-forming) (EC 2.10.1.1), encoded by MetaCyc_GCMY_1260_MONOMER. KEGG R09735.
- diphosphate(3-) + precursor Z ⇌ GTP in the intracellular. MNXR9544_i (EC 4.1.99.18), encoded by MetaCyc_GCMY_2616_MONOMER.
- selenophosphate + O-phospho-L-seryl-tRNA(Sec) ⇌ diphosphate(3-) + H2O + L-selenocysteinyl-tRNA(Sec) in the intracellular. MNXR62135_i (EC 2.9.1.2), encoded by MetaCyc_GCMY_3443_MONOMER.
- 4-hydroxybenzoate + all-trans-Heptaprenyl diphosphate ⇌ diphosphate(3-) + 3-heptaprenyl-4-hydroxybenzoate in the intracellular. MNXR63715_i (EC 2.5.1.39), encoded by MetaCyc_GCMY_222_MONOMER.
- H(+) + diphosphate(3-) + 3-decaprenyl-4-hydroxybenzoate ⇌ 4-hydroxybenzoate + all-trans-decaprenyl diphosphate in the intracellular. MNXR56197_i (EC 2.5.1.39), encoded by MetaCyc_GCMY_222_MONOMER.
- 4-hydroxybenzoate + a polyisoprenyl diphosphate ⇌ diphosphate(3-) + a 4-hydroxy-3-polyprenylbenzoate in the intracellular. MNXR21421_i (EC 2.5.1.39), encoded by MetaCyc_GCMY_222_MONOMER.
- H(+) + diphosphate(3-) + GTP ⇌ H(+) + guanosine 3'-diphosphate 5'-triphosphate + H2O in the intracellular. MNXR63945_i (EC 3.1.7.2), encoded by MetaCyc_GCMY_30_MONOMER.
- diphosphate(3-) + a carboxy-adenylated-[ThiS sulfur-carrier protein] ⇌ a ThiS sulfur-carrier protein + ATP in the intracellular. MNXR24017_i (EC 2.7.7.73), no gene assigned.
- 2-iminoacetate + 1-deoxy-D-xylulose 5-phosphate(2-) + a thiocarboxy-adenylated-[ThiS-Protein] ⇌ a ThiS sulfur-carrier protein + 2 H2O + (R,Z)- 2-(2-carboxy-4-methylthiazol-5(2H)-ylidene)ethyl phosphate in the intracellular. MNXR24802_i (EC 2.8.1.10), no gene assigned.
- a biotinylated [BCCP monomer] + diphosphate(3-) + AMP ⇌ a [biotin-carboxyl-carrier protein monomer] + ATP + biotin in the intracellular. MNXR20176_i (EC 6.3.4.15), encoded by MetaCyc_GCMY_160_MONOMER.
- diphosphate(3-) + AMP + [propionyl-CoA:carbon-dioxide ligase (ADP-forming)] ⇌ apo-[propionyl-CoA:carbon-dioxide ligase (ADP-forming)] + ATP + biotin in the intracellular. Biotin:apo-[propionyl-CoA:carbon-dioxide ligase (ADP-forming)] (EC 6.3.4.10), encoded by MetaCyc_GCMY_160_MONOMER. KEGG R04582.
- ATP + biotin + a calmodulin L-lysine ⇌ diphosphate(3-) + AMP + [3-methylcrotonoyl-CoA:carbon-dioxide ligase(ADP-forming)] in the intracellular. Biotin:apo[methylmalonyl-CoA:pyruvate carboxyltransferase] ligase (AMP-forming) (EC 6.3.4.11, 6.3.4.9), encoded by MetaCyc_GCMY_160_MONOMER. KEGG R04563, R04604.
- diphosphate(3-) + AMP + [methylmalonyl-CoA:pyruvate carboxytransferase] ⇌ a apo-[methylmalonyl-CoA:pyruvate carboxytransferase] + ATP + biotin in the intracellular. MNXR20058_i (EC 6.3.4.9), encoded by MetaCyc_GCMY_160_MONOMER.
- H(+) + biotin + 2 5'-deoxyadenosine + 2 L-methionine zwitterion + an unsulfurated sulfur acceptor ⇌ dethiobiotin(1-) + 2 S-adenosyl-L-methionine + S-sulfanyl-[acceptor] in the intracellular. MNXR49040_i (EC 2.8.1.6), encoded by MetaCyc_GCMY_2806_MONOMER.
- H(+) + S-adenosyl-L-homocysteine + 5'-deoxyadenosine + L-methionine zwitterion + an unsulfurated sulfur acceptor + 2-methylthio-N-6-isopentyl adenosine-37 tRNA ⇌ 2 S-adenosyl-L-methionine + N-6-isopentyl adenosine-37 tRNA + S-sulfanyl-[acceptor] in the intracellular. MNXR49860_i (EC 2.8.1.-), encoded by MetaCyc_GCMY_2847_MONOMER.
- H(+) + L-cysteine zwitterion + a sulfur acceptor ⇌ L-alanine zwitterion + S-sulfanyl-[acceptor] in the intracellular. MNXR62633_i (EC 2.8.1.7), encoded by MetaCyc_GCMY_3156_MONOMER.
- L-cysteine zwitterion + a [ThiI sulfur-carrier protein]-L-cysteine ⇌ a [ThiI sulfur-carrier protein]-S-sulfanylcysteine + L-alanine zwitterion in the intracellular. MNXR49832_i (EC 2.8.1.7), encoded by MetaCyc_GCMY_3156_MONOMER.
- a ThiI sulfur-carrier protein + AMP + a thiocarboxy-adenylated-[ThiS-Protein] ⇌ a [ThiI sulfur-carrier protein]-S-sulfanylcysteine + a carboxy-adenylated-[ThiS sulfur-carrier protein] in the intracellular. MNXR24016_i, no gene assigned.